One subsystem of HepG2 (SysBioChalmers/EnzymeConstrained_humanModels), a genome-scale metabolic model of an organism or community that the file does not name: 22 reactions and 22 genes.

reaction | equation | compartment | EC | gene rule | PMID
HMR_4657 | 2-amino-3-oxoadipate → 5-aminolevulinate + CO2 | mitochondria | 2.3.1.37 | ALAS1 or ALAS2 or CPNE7 | -
HMR_4744 | 2 5-aminolevulinate → 2 H2O + porphobilinogen | cytosol | 4.2.1.24 | ALAD | -
HMR_4746 | H2O + 4 porphobilinogen → hydroxymethylbilane + 4 NH3 | cytosol | 2.5.1.61 | HMBS | -
HMR_4748 | hydroxymethylbilane → H2O + uroporphyrinogen III | cytosol | 4.2.1.75 | UROS | -
HMR_4750 | uroporphyrinogen III → 4 CO2 + coproporphyrinogen III | cytosol | 4.1.1.37 | UROD | -
HMR_4752 | coproporphyrinogen III + O2 → 2 CO2 + 2 H2O + protoporphyrinogen IX | cytosol | 1.3.3.3 | CPOX | -
HMR_4757 | 3 O2 + protoporphyrinogen IX → 3 H2O2 + protoporphyrin | cytosol | 1.3.3.4 | PPOX | -
HMR_4770 | coproporphyrin III + 6 H+ ⇌ coproporphyrinogen III | cytosol | - | - | -
HMR_4768 | 6 H+ + uroporphyrin III ⇌ uroporphyrinogen III | cytosol | - | - | -
HMR_4769 | 6 H+ + uroporphyrin I ⇌ uroporphyrinogen III | cytosol | - | - | -
HMR 4771 | H2O + uroporphyrinogen I ⇌ hydroxymethylbilane | cytosol | - | - | -
HMR_4755 | 3 O2 + protoporphyrinogen IX → 3 H2O2 + protoporphyrin | mitochondria | 1.3.3.4 | PPOX | -
HMR_4758 | Fe2+ [mitochondria] + protoporphyrin [mitochondria] → 2 H+ [cytosol] + heme [mitochondria] | several | 4.99.1.1 | FECH | -
HMR_4762 | apocytochrome-C + heme → cytochrome-C | mitochondria | 4.4.1.17 | HCCS | -
Uroporphyrinogen Decarboxylase | uroporphyrinogen I → 4 CO2 + coproporphyrinogen I | cytosol | 4.1.1.37 | UROD | -
HMR_4773 | coproporphyrin I + 6 H+ ⇌ coproporphyrinogen I | cytosol | - | - | -
HMR_3991 | 4 Fe2+ + 4 H+ + O2 → 4 Fe3+ + 2 H2O | extracellular | 1.16.3.1 | CP or HPS3 or FXN or FTH1 or FTMT or ENSG00000230204 | -
HMR_6395 | ascorbate + 2 Fe3+ → dehydroascorbic acid + 2 Fe2+ + 2 H+ | extracellular | 1.-.-.- | CYBRD1 | -
HMR_4763 | FADH2 + hemoglobin + 3 O2 → biliverdin + CO + FAD + Fe3+ + globin + 3 H2O | cytosol | 1.14.99.3 | HMOX1 or HMOX2 | -
HMR_4764 | biliverdin + H+ + NADH → bilirubin + NAD+ | cytosol | 1.3.1.24 | BLVRB or BLVRA | -
HMR_8634 | biliverdin + H+ + NADPH → bilirubin + NADP+ | cytosol | 1.5.1.30, 1.3.1.24 | BLVRB or BLVRA | -
HMR_9717 | globin + heme → hemoglobin | cytosol | - | - | -

Genes: CP, HPS3, FXN, FTH1, FTMT, ENSG00000230204, ALAS1, ALAS2, CPNE7, ALAD, HMBS, UROS, UROD, CPOX, PPOX, FECH, HCCS, HMOX1, HMOX2, BLVRB, BLVRA, CYBRD1

Subsystem: Porphyrin metabolism